EMBL GEMs Mycoplasma columborale ATCC 29258: Cofactor and Prosthetic Group Biosynthesis
Organism: Mycoplasma columborale ATCC 29258
30 reactions and 11 genes.
The model file names no subsystems; reactions are grouped by the subsystem or pathway that their identifiers have in BiGG, VMH, KEGG or MetaCyc, so a group may be only a fragment of its pathway.

reaction | equation | compartment | EC | gene rule | PMID
Dihydrofolate reductase | 7,8-Dihydrofolate + H+ + NADPH <=> NADP+ + 5,6,7,8-Tetrahydrofolate | cytosol | 1.5.1.3 | - | -
Isopentenyl-diphosphate D-isomerase | Isopentenyl diphosphate <=> Dimethylallyl diphosphate | cytosol | 5.3.3.2 | - | -
Dimethylallyltranstransferase | Dimethylallyl diphosphate + Isopentenyl diphosphate => Geranyl diphosphate + Diphosphate | cytosol | 2.5.1.1 | - | -
Geranyltranstransferase | Geranyl diphosphate + Isopentenyl diphosphate => Farnesyl diphosphate + Diphosphate | cytosol | 2.5.1.10 | - | -
Octaprenyl pyrophosphate synthase | Farnesyl diphosphate + 5 Isopentenyl diphosphate => All-trans-Octaprenyl diphosphate + 5 Diphosphate | cytosol | 2.5.1.90 | - | -
1,4-dihydroxy-2-naphthoate octaprenyltransferase | 1,4-Dihydroxy-2-naphthoate + All-trans-Octaprenyl diphosphate => 2-Demethylmenaquinone 8 + CO2 + H+ + Diphosphate | cytosol | - | - | -
S-adenosylmethione:2-demethylmenaquinone methyltransferase | 2-Demethylmenaquinone 8 + S-Adenosyl-L-methionine => S-Adenosyl-L-homocysteine + H+ + Menaquinone 8 | cytosol | - | - | -
NAD diphosphatase | H2O + NAD+ => AMP + 2 H+ + NMN | cytosol | 3.6.1.9 | WP_036434651.1 | -
Nicotinamide-nucleotide adenylyltransferase | ATP + H+ + NMN => NAD+ + Diphosphate | cytosol | 2.7.7.18 | WP_036434528.1 | -
NAD synthase (nh3) | ATP + Deamino-NAD+ + Ammonium => AMP + H+ + NAD+ + Diphosphate | cytosol | 6.3.1.5 | WP_036434605.1 | -
Nicotinamidase | H2O + Nicotinamide => Nicotinate + Ammonium | cytosol | 3.5.1.19 | WP_036434614.1 | -
Naphthoate synthase | O-Succinylbenzoyl-CoA => CoA + 1,4-Dihydroxy-2-naphthoate | cytosol | 4.1.3.36 | - | -
Pantothenate kinase | ATP + (R)-Pantothenate => D-4'-Phosphopantothenate + ADP + H+ | cytosol | 2.7.1.33 | - | -
Phosphopantothenate-cysteine ligase | D-4'-Phosphopantothenate + CTP + L-Cysteine => N-((R)-4-Phosphopantothenoyl)-L-cysteine + CMP + H+ + Diphosphate | cytosol | 6.3.2.5 | WP_036434682.1 | -
Phosphopantothenoylcysteine decarboxylase | N-((R)-4-Phosphopantothenoyl)-L-cysteine + H+ => CO2 + Pantetheine 4'-phosphate | cytosol | 4.1.1.36 | WP_036434682.1 | -
Pantetheine-phosphate adenylyltransferase | ATP + H+ + Pantetheine 4'-phosphate => Dephospho-CoA + Diphosphate | cytosol | 2.7.7.3 | WP_036434731.1 | -
Dephospho-CoA kinase | ATP + Dephospho-CoA => ADP + CoA + H+ | cytosol | 2.7.1.24 | - | -
Riboflavin kinase | ATP + Riboflavin => ADP + FMN + H+ | cytosol | 2.7.1.26 | WP_051616930.1 | -
FMN adenylyltransferase | ATP + FMN + H+ => FAD + Diphosphate | cytosol | 2.7.7.2 | WP_051616930.1 | -
Thiamine kinase | ATP + Thiamin => ADP + H+ + Thiamin monophosphate | cytosol | 2.7.1.89 | - | -
Thiamine-phosphate kinase | ATP + Thiamin monophosphate => ADP + Thiamine diphosphate | cytosol | 2.7.4.16 | - | -
D-alanine transaminase | D-Alanine + Pyridoxal 5'-phosphate => Pyridoxamine 5'-phosphate + Pyruvate | cytosol | - | WP_036433983.1 | -
Pyridoxamine 5'-phosphate oxidase | H2O + O2 + Pyridoxamine 5'-phosphate => Hydrogen peroxide + Ammonium + Pyridoxal 5'-phosphate | cytosol | 1.4.3.5 | - | -
Alanine transaminase | L-Alanine + Pyridoxal 5'-phosphate => Pyridoxamine 5'-phosphate + Pyruvate | cytosol | - | WP_036433983.1 | -
Pyridoxal 5-phosphate phosphatase | H2O + Pyridoxal 5'-phosphate => Phosphate + Pyridoxal | cytosol | 3.1.3.74 | WP_036433822.1 or WP_036434905.1 or WP_036435056.1 | -
Pyridoxal kinase | ATP + Pyridoxal => ADP + H+ + Pyridoxal 5'-phosphate | cytosol | 2.7.1.35 | - | -
Iron-sulfur cluster damage (peroxide, spontaneous) | 2 [4Fe-4S] iron-sulfur cluster + 2 H+ + Hydrogen peroxide => 2 [3Fe-4S] damaged iron-sulfur cluster + 2 Fe3+ + 2 H2O | cytosol | - | none (spontaneous) | -
Iron-sulfur cluster repair | [3Fe-4S] damaged iron-sulfur cluster + Fe2+ => [4Fe-4S] iron-sulfur cluster | cytosol | - | - | -
Pyridoxine 5-phosphate phosphatase | H2O + Pyridoxine 5'-phosphate => Phosphate + Pyridoxine | cytosol | 3.1.3.74 | WP_036434905.1 or WP_036435056.1 | -
Pyridoxine kinase | ATP + Pyridoxine => ADP + H+ + Pyridoxine 5'-phosphate | cytosol | 2.7.1.35 | - | -